De Novo Triacylglycerol Biosynthesis TG(22:1(13Z)/22:1(13Z)/22:2(13Z,16Z)) (SMP0092306, PW093327)

Organism: Rattus norvegicus
Category: Metabolic

Reactions and transport
1. NADH + Dihydroxyacetone phosphate + Hydrogen Ion => NAD + Glycerol 3-phosphate; catalysed by Glycerol-3-phosphate dehydrogenase [NAD(+)], cytoplasmic (Gpd1l)
2. Glycerol 3-phosphate + Erucoyl-CoA => Coenzyme A + LPA(22:1(13Z)/0:0); catalysed by Glycerol-3-phosphate acyltransferase 2, mitochondrial (Gpat2)
3. Transport: LPA(22:1(13Z)/0:0) [Mitochondrial Outer Membrane] => LPA(22:1(13Z)/0:0) [Endoplasmic Reticulum Membrane]
4. LPA(22:1(13Z)/0:0) + Erucoyl-CoA => Coenzyme A + PA(22:1(13Z)/22:1(13Z)); catalysed by 1-acylglycerol-3-phosphate O-acyltransferase 1
5. Water + PA(22:1(13Z)/22:1(13Z)) => DG(22:1(13Z)/22:1(13Z)/0:0) + Phosphate; catalysed by Lipin 2
6. DG(22:1(13Z)/22:1(13Z)/0:0) + Docosadienoyl-CoA => Coenzyme A + TG(22:1(13Z)/22:1(13Z)/22:2(13Z,16Z)); catalysed by Diacylglycerol O-acyltransferase (Dgat1)

Linked pathways
Glycolysis via Dihydroxyacetone phosphate

Proteins
Glycerol-3-phosphate dehydrogenase [NAD(+)] (Gpd1l, D3ZAP9); Glycerol-3-phosphate acyltransferase 2, mitochondrial (Gpat2, D3ZI76); 1-acylglycerol-3-phosphate O-acyltransferase 1; Lipin 2; Diacylglycerol O-acyltransferase 1 (Dgat1, Q9ERM3)

Metabolites
Coenzyme A; DG(22:1(13Z)/22:1(13Z)/0:0); Dihydroxyacetone phosphate; Docosadienoyl-CoA; Erucoyl-CoA; Glycerol 3-phosphate; Hydrogen Ion; LPA(22:1(13Z)/0:0); NAD; NADH; PA(22:1(13Z)/22:1(13Z)); Phosphate; TG(22:1(13Z)/22:1(13Z)/22:2(13Z,16Z)); Water

Description
A triglyceride (TG, triacylglycerol, TAG, or triacylglyceride) is an ester derived from glycerol and three fatty acids. Triglycerides are the main constituents of body fat in humans and other animals, as well as vegetable fat. They are also present in the blood to enable the bidirectional transference of adipose fat and blood glucose from the liver, and are a major component of human skin oils (Wikipedia). De novo biosynthesis of triglycerides is also known as the phosphatidic acid pathway, and it is mainly associated with the liver and adipose tissue. All membrane-localized enzymes are coloured dark green in the image. First, dihydroxyacetone phosphate (or glycerone phosphate) from glycolysis is used by the cytosolic enzyme glycerol-3-phosphate dehydrogenase [NAD(+)] to synthesize sn-glycerol 3-phosphate. Second, the mitochondrial outer membrane enzyme glycerol-3-phosphate acyltransferase esterifies an acyl-group to the sn-1 position of sn-glycerol 3-phosphate to form 1-acyl-sn-glycerol 3-phosphate (lysophosphatidic acid or LPA). The next three steps are localized to the endoplasmic reticulum membrane. The enzyme 1-acyl-sn-glycerol-3-phosphate acyltransferase converts LPA into phosphatidic acid (1,2-diacyl-sn-glycerol 3-phosphate) by esterifying an acyl-group to the sn-2 position of the glycerol backbone. Next, magnesium-dependent phosphatidate phosphatase catalyzes the conversion of phosphatidic acid into diacylglycerol. Last, the enzyme diacylglycerol O-acyltransferase synthesizes triacylglycerol from diacylglycerol and a fatty acyl-CoA.